Drug metabolism in Staphylococcus aureus M1373
Subsystem of AGORA2 Staphylococcus aureus M1373, a genome-scale metabolic model of Staphylococcus aureus M1373, version 2.01. It holds 7 reactions and 4 genes.

reaction | equation | compartment | EC | gene rule | PMID
AC5ASAe: 5-aminosalicylic acid acetylation | 5-Aminosalicylic Acid (Mesalamine) [extracellular space] + Acetyl-CoA [cytosol] → N-Acetyl-5-Aminosalicylic Acid [extracellular space] + CoA [cytosol] | several | - | 1158491.3.485_49.peg | -
ALKP_R788e: Glycerone Phosphate Phosphohydrolase (Fostamatinib) | O2 [extracellular space] + R788 (Fostamatinib) [extracellular space] → CO2 [extracellular space] + H+ [cytosol] + phosphate [cytosol] + R406 [extracellular space] | several | - | 1158491.3.414.peg | -
CAP_NR: Chloramphenicol Microbiota nitroreduction | Chloramphenicol + H+ + NADPH ⇌ H2O + NADP+ + Nitrosochloramphenicol | cytosol | - | 1158491.3.307.peg | -
CZP_NR: Clonazepam Microbiota nitroreduction | Clonazepam + 3 H+ + 3 NADPH ⇌ 7-Aminoclonazepam + 2 H2O + 3 NADP+ | cytosol | - | 1158491.3.307.peg | -
DFDCYTDD: Cytidine Deaminase (Gemcitabine) | Gemcitabine + H2O + H+ → 2,2-Difluorodeoxyuridine + Ammonium | cytosol | - | 1158491.3.2052.peg | -
ISNZDAe: 5-aminosalicylic acid acetylation | Acetyl-CoA [cytosol] + Isoniazid [extracellular space] ⇌ N-Acetylisoniazid [extracellular space] + CoA [cytosol] | several | - | 1158491.3.485_49.peg | -
NZP_NR: Nitrazepam Microbiota nitroreduction | 3 H+ + 3 NADPH + Nitrazepam, Benzalin, Neozepam ⇌ 7-Amino Nitrozepam + 2 H2O + 3 NADP+ | cytosol | - | 1158491.3.307.peg | -

Genes: 1158491.3.485_49.peg, 1158491.3.414.peg, 1158491.3.307.peg, 1158491.3.2052.peg